MetaCyc:L-tryptophan biosynthesis in Arabidopsis thaliana
Subsystem of Model Exported from COBRA Toolbox (emilpaulitz/PCM), a genome-scale metabolic model of Arabidopsis thaliana. It holds 6 reactions and 14 genes.

reaction | equation | compartment | EC | gene rule | PMID
R00986: Chorismate pyruvate-lyase (amino-accepting) | Glutamine + Chorismate → Pyruvate + Glutamate + H+, proton + Anthranilate | chloroplast | 4.1.3.27 | (AT1G24807 and ASA2 and AT3G55870 and AT5G57890) or (lcl_NC_029258.1_prot_XP_015630317.1_3926 and ASA2 and AT3G55870 and AT5G57890) or (ASB1 and ASA2 and AT3G55870 and AT5G57890) or (AT1G24807 and ASA2 and ASA1 and AT5G57890) or (lcl_NC_029258.1_prot_XP_015630317.1_3926 and ASA2 and ASA1 and AT5G57890) or (ASB1 and ASA2 and ASA1 and AT5G57890) | -
R02340: (1S,2R)-1-C-(indol-3-yl)glycerol 3-phosphate D-glyceraldehyde-3-phosphate-lyase | Indoleglycerol phosphate ⇌ 2 H+, proton + Glyceraldehyde 3-phosphate + Indole | chloroplast | 4.2.1.20, 4.1.2.8 | (TSA1 and lcl_NC_029263.1_prot_XP_015650592.1_308) or (TSA1 and lcl_NC_029263.1_prot_XP_015650592.1_308) | -
R03509: N-(5-Phospho-beta-D-ribosyl)anthranilate ketol-isomerase | 3 H+, proton + N-(5-Phospho-D-ribosyl)anthranilate → 1-(2-Carboxyphenylamino)-1-deoxy-D-ribulose 5-phosphate | chloroplast | 5.3.1.24 | LOC4328957 | -
R03508: 1-(2-Carboxyphenylamino)-1-deoxy-D-ribulose-5-phosphate carboxy-lyase(cyclizing) | 1-(2-Carboxyphenylamino)-1-deoxy-D-ribulose 5-phosphate → H2O, water + CO2, carbon dioxide + Indoleglycerol phosphate | chloroplast | 4.1.1.48 | LOC4336102 or LOC4345257 or LOC4346529 | -
R00674: L-serine hydro-lyase (adding indole; L-tryptophan-forming) | Serine + Indole → H2O, water + L-Tryptophan | chloroplast | 4.2.1.20 | (TSA1 and lcl_NC_029263.1_prot_XP_015650592.1_308) or (TSA1 and lcl_NC_029263.1_prot_XP_015650592.1_308) | -
R01073: N-(5-Phospho-D-ribosyl)anthranilate:pyrophosphate phosphoribosyl-transferase | Diphosphate, Pyrophosphate + N-(5-Phospho-D-ribosyl)anthranilate ⇌ Anthranilate + 5-Phosphoribosyl 1-pyrophosphate | chloroplast | 2.4.2.18 | LOC4331468 | -